Pathway: Cationic antimicrobial peptide (CAMP) resistance - Haemophilus influenzae C486
KEGG pathway hic01503
Organism: Haemophilus influenzae C486 (Prokaryotes > Bacteria > other Gammaproteobacteria > Haemophilus)
Derived from the reference map by orthology, which does not show that the pathway is active here.
Class: Human Diseases > Drug resistance: antimicrobial

Cationic antimicrobial peptides (CAMPs) play an important role in host defense against microbial infection and are key components of the innate immune response. These are found among all classes of life ranging from prokaryotes to humans. In addition to the natural peptides, thousands of synthetic variants have been produced. CAMPs weaken the integrity of the bacterial inner and outer membranes and subsequently kill bacterial cells. On the other hand, bacteria have developed a number of mechanisms against CAMPs. These resistance mechanisms include decreased affinity to CAMPs by substitution of anionic cell surface constituents with cationic molecules; biosynthesis and crosslinking of cell envelope components; external trapping mechanisms that bind or neutralize the CAMPs by direct secretion of proteins, or the release of CAMPs binding molecules from the host cell surface; membrane efflux pumps; and production of peptidases.

Interactions and regulation (reference wiring, genes placed by orthology):
* hbpA_2 binds sapB_2.
* gsiA_1 binds sapB_2.
* gsiA_2 binds sapC.
* phoP induces expression of amiB and dsbA_1/dsbA_2.
* ttgA binds bepE.
* lpxA activates KDO2-lipid A.

Genes:
* lpxA (NTHIC486_01731): Acyl-[acyl-carrier-protein]--UDP-N-acetylglucosamine O-acyltransferase [K00677; EC 2.3.1.129]
* amiB (NTHIC486_00976): N-acetylmuramoyl-L-alanine amidase AmiB precursor [K01448; EC 3.5.1.28]
* ttgA (NTHIC486_00087): membrane fusion protein, multidrug efflux system [K03585]
* dsbA_1 (NTHIC486_00129): Thiol:disulfide interchange protein DsbA precursor [K03673; EC 1.8.4.15]
* dsbA_2 (NTHIC486_01530): Thiol:disulfide interchange protein DsbA precursor [K03673; EC 1.8.4.15]
* phoP (NTHIC486_00137): two-component system, OmpR family, response regulator CpxR [K07662]
* bepE (NTHIC486_00086): multidrug efflux pump [K18138]
* hbpA_2 (NTHIC486_01518): cationic peptide transport system substrate-binding protein [K19226]
* sapB_2 (NTHIC486_01519): cationic peptide transport system permease protein [K19227]
* sapC (NTHIC486_01520): cationic peptide transport system permease protein [K19228]
* gsiA_1 (NTHIC486_01521): cationic peptide transport system ATP-binding protein [K19229]
* gsiA_2 (NTHIC486_01522): cationic peptide transport system ATP-binding protein [K19230]
